Pyruvate metabolism - Labrenzia sp. CP4
KEGG pathway lap00620
Organism: Labrenzia sp. CP4 (Prokaryotes > Bacteria > Alphaproteobacteria > Labrenzia)
Derived from the reference map by orthology, which does not show that the pathway is active here.
Only part of this genome's gene assignments is listed here.
Class: Metabolism > Carbohydrate metabolism

Pyruvate oxidation, pyruvate => acetyl-CoA (module M00307, complete in this genome)
1. Pyruvate + Thiamin diphosphate => 2-(alpha-Hydroxyethyl)thiamine diphosphate. Pyruvate + Thiamin diphosphate <=> 2-(alpha-Hydroxyethyl)thiamine diphosphate + CO2 (R00014, EC 1.2.4.1). Catalysed by pyruvate dehydrogenase E1 component subunit alpha: ACP90_14355; pyruvate dehydrogenase E1 component subunit beta: ACP90_14360; pyruvate dehydrogenase E1 component: ACP90_18755.
2. 2-(alpha-Hydroxyethyl)thiamine diphosphate + Enzyme N6-(lipoyl)lysine <=> [Dihydrolipoyllysine-residue acetyltransferase] S-acetyldihydrolipoyllysine + Thiamin diphosphate (R03270, EC 1.2.4.1). Catalysed by pyruvate dehydrogenase E1 component subunit alpha: ACP90_14355; pyruvate dehydrogenase E1 component subunit beta: ACP90_14360; pyruvate dehydrogenase E1 component: ACP90_18755.
3. [Dihydrolipoyllysine-residue acetyltransferase] S-acetyldihydrolipoyllysine <=> Acetyl-CoA + Enzyme N6-(dihydrolipoyl)lysine. Acetyl-CoA + Enzyme N6-(dihydrolipoyl)lysine <=> CoA + [Dihydrolipoyllysine-residue acetyltransferase] S-acetyldihydrolipoyllysine (R02569, EC 2.3.1.12). Catalysed by pyruvate dehydrogenase E2 component (dihydrolipoyllysine-residue acetyltransferase): ACP90_14365.
- Alternative to steps 1-3: Pyruvate => Acetyl-CoA. Pyruvate + CoA + NAD+ <=> Acetyl-CoA + CO2 + NADH + H+ (R00209, EC 1.2.1.104). Catalysed by pyruvate dehydrogenase E1 component subunit alpha: ACP90_14355; pyruvate dehydrogenase E1 component subunit beta: ACP90_14360; pyruvate dehydrogenase E1 component: ACP90_18755; dihydrolipoyl dehydrogenase: ACP90_14370, ACP90_25605; pyruvate dehydrogenase E2 component (dihydrolipoyllysine-residue acetyltransferase): ACP90_14365.
4. Enzyme N6-(dihydrolipoyl)lysine <=> Enzyme N6-(lipoyl)lysine. Enzyme N6-(dihydrolipoyl)lysine + NAD+ <=> Enzyme N6-(lipoyl)lysine + NADH + H+ (R07618, EC 1.8.1.4). Catalysed by dihydrolipoyl dehydrogenase: ACP90_14370, ACP90_25605.

CAM (Crassulacean acid metabolism), light (module M00169, complete in this genome)
1. (S)-Malate <=> Pyruvate + CO2. (S)-Malate + NADP+ <=> Pyruvate + CO2 + NADPH + H+ (R00216, EC 1.1.1.40). Catalysed by malate dehydrogenase (oxaloacetate-decarboxylating)(NADP+): ACP90_00730, ACP90_22655.
2. Pyruvate <=> Phosphoenolpyruvate. ATP + Pyruvate + Orthophosphate <=> AMP + Phosphoenolpyruvate + Diphosphate (R00206, EC 2.7.9.1). Catalysed by pyruvate, orthophosphate dikinase: ACP90_12020.

Further reactions
- Acetyl phosphate <=> Acetate. ATP + Acetate <=> ADP + Acetyl phosphate (R00315, EC 2.7.2.1). Catalysed by acetate kinase: ACP90_24390.
- Oxaloacetate <=> (S)-Malate. (S)-Malate + NAD+ <=> Oxaloacetate + NADH + H+ (R00342, EC 1.1.1.37). Catalysed by malate dehydrogenase: ACP90_25650.
- Phosphoenolpyruvate => Pyruvate. ATP + Pyruvate <=> ADP + Phosphoenolpyruvate (R00200, EC 2.7.1.40). Catalysed by pyruvate kinase: ACP90_04555.
- Pyruvate => Acetyl phosphate. Pyruvate + Orthophosphate + Oxygen <=> Acetyl phosphate + Hydrogen peroxide + CO2 (R00207, EC 1.2.3.3). Catalysed by pyruvate oxidase: ACP90_05560.
- Acetyl phosphate => Acetate. Acetyl phosphate + H2O <=> Acetate + Orthophosphate (R00317, EC 3.6.1.7). Catalysed by acylphosphatase: ACP90_12940.
- Acetate <=> Acetyl adenylate. ATP + Acetate <=> Diphosphate + Acetyl adenylate (R00316, EC 6.2.1.1). Catalysed by acetyl-CoA synthetase: ACP90_00985, ACP90_02520, ACP90_03090.
- Acetyl adenylate <=> Acetyl-CoA. Acetyl adenylate + CoA <=> AMP + Acetyl-CoA (R00236, EC 6.2.1.1). Catalysed by acetyl-CoA synthetase: ACP90_00985, ACP90_02520, ACP90_03090.
- Acetyl-CoA => Acetoacetyl-CoA. 2 Acetyl-CoA <=> CoA + Acetoacetyl-CoA (R00238, EC 2.3.1.9). Catalysed by acetyl-CoA C-acetyltransferase: ACP90_00025, ACP90_01510, ACP90_21650.
- Acetyl-CoA => (S)-Malate. (S)-Malate + CoA <=> Acetyl-CoA + H2O + Glyoxylate (R00472, EC 2.3.3.9). Catalysed by malate synthase: ACP90_22085.
- Pyruvate => Oxaloacetate. ATP + Pyruvate + HCO3- <=> ADP + Orthophosphate + Oxaloacetate (R00344, EC 6.4.1.1). Catalysed by pyruvate carboxylase: ACP90_01645.
- Acetyl-CoA => Malonyl-CoA. ATP + Acetyl-CoA + HCO3- <=> ADP + Orthophosphate + Malonyl-CoA (R00742, EC 6.4.1.2). Catalysed by acetyl-CoA carboxylase, biotin carboxylase subunit: ACP90_13485; acetyl-CoA carboxylase carboxyl transferase subunit alpha: ACP90_02595; acetyl-CoA carboxylase carboxyl transferase subunit beta: ACP90_00695; acetyl-CoA carboxylase biotin carboxyl carrier protein: ACP90_13490.
- Acetyl-CoA <=> Acetate. Acetyl-CoA + Propanoate <=> Acetate + Propanoyl-CoA (R00928, EC 2.8.3.1). Catalysed by propionate CoA-transferase: ACP90_03195.
- Acetyl-CoA => alpha-Isopropylmalate. alpha-Isopropylmalate + CoA <=> Acetyl-CoA + 3-Methyl-2-oxobutanoic acid + H2O (R01213, EC 2.3.3.13). Catalysed by 2-isopropylmalate synthase: ACP90_09520, ACP90_17460.
- (R)-Lactate => Pyruvate. (R)-Lactate + 2 Ferricytochrome c <=> Pyruvate + 2 Ferrocytochrome c + 2 H+ (R00197, EC 1.1.2.4). Catalysed by D-lactate dehydrogenase (cytochrome): ACP90_09400.
- Oxaloacetate <=> Phosphoenolpyruvate. ATP + Oxaloacetate <=> ADP + Phosphoenolpyruvate + CO2 (R00341, EC 4.1.1.49). Catalysed by phosphoenolpyruvate carboxykinase (ATP): ACP90_25485.
- Phosphoenolpyruvate => Pyruvate. Nucleoside triphosphate + Pyruvate <=> NDP + Phosphoenolpyruvate (R02320, EC 2.7.1.40). Catalysed by pyruvate kinase: ACP90_04555.
- (S)-Malate <=> Fumarate. (S)-Malate <=> Fumarate + H2O (R01082, EC 4.2.1.2). Catalysed by fumarate hydratase, class I: ACP90_16245; fumarate hydratase, class II: fumC (ACP90_13955).
- (S)-Lactate => Pyruvate. (S)-Lactate + 2 Ferricytochrome c <=> Pyruvate + 2 Ferrocytochrome c + 2 H+ (R00196, EC 1.1.2.3). Catalysed by L-lactate dehydrogenase (cytochrome): lldD (ACP90_23400).
- Acetaldehyde <=> Acetate. Acetaldehyde + NAD+ + H2O <=> Acetate + NADH + H+ (R00710, EC 1.2.1.3). Catalysed by aldehyde dehydrogenase (NAD+): ACP90_03620, ACP90_11100, ACP90_18640, ACP90_22070.
- Acetaldehyde <=> Acetate. Acetaldehyde + NADP+ + H2O <=> Acetate + NADPH + H+ (R00711, EC 1.2.1.-). Catalysed by aldehyde dehydrogenase: ACP90_22800.
- Ethanol <=> Acetaldehyde. Ethanol + NAD+ <=> Acetaldehyde + NADH + H+ (R00754, EC 1.1.1.1). Catalysed by S-(hydroxymethyl)glutathione dehydrogenase / alcohol dehydrogenase: ACP90_15955.
- (R)-S-Lactoylglutathione => (R)-Lactate. (R)-S-Lactoylglutathione + H2O <=> Glutathione + (R)-Lactate (R01736, EC 3.1.2.6). Catalysed by hydroxyacylglutathione hydrolase: ACP90_01435, ACP90_07730.
- (R)-Lactaldehyde <=> Methylglyoxal. (R)-Lactaldehyde + NAD+ <=> Methylglyoxal + NADH + H+ (R02527, EC 1.1.1.79). Catalysed by glyoxylate/hydroxypyruvate reductase: ACP90_05235.
- (R)-S-Lactoylglutathione <=> Methylglyoxal. (R)-S-Lactoylglutathione <=> Glutathione + Methylglyoxal (R02530, EC 4.4.1.5). Catalysed by lactoylglutathione lyase: ACP90_10265, ACP90_10780, ACP90_11430, ACP90_15705.

Modules complete in this genome
- Pyruvate oxidation, pyruvate => acetyl-CoA (M00307)
- CAM (Crassulacean acid metabolism), light (M00169)
